Organism: Homo sapiens
Category: Metabolite Pathway / Metabolic

## Reactions and transport
1. NADH + Dihydroxyacetone phosphate + Hydrogen Ion => NAD + Glycerol 3-phosphate; enzyme: Glycerol-3-phosphate dehydrogenase [NAD(+)], cytoplasmic (GPD1)
2. Stearoyl-CoA + Glycerol 3-phosphate => Coenzyme A + LPA(18:0/0:0); enzyme: Glycerol-3-phosphate acyltransferase 1, mitochondrial (GPAM)
3. Nervonoyl-CoA + LPA(18:0/0:0) => Coenzyme A + PA(18:0/24:1(15Z)); enzyme: 1-acyl-sn-glycerol-3-phosphate acyltransferase alpha (AGPAT1)
4. Water + PA(18:0/24:1(15Z)) => DG(18:0/24:1(15Z)/0:0) + Phosphate; enzyme: Phosphatidate phosphatase LPIN1 (LPIN1)
5. DG(18:0/24:1(15Z)/0:0) + Erucoyl-CoA => Coenzyme A + TG(18:0/24:1(15Z)/22:1(13Z)); enzyme: Diacylglycerol O-acyltransferase 1 (DGAT1)

## Linked pathways
Glycolysis via Dihydroxyacetone phosphate

## Proteins
Glycerol-3-phosphate acyltransferase 1, mitochondrial (GPAM, Q9HCL2); Glycerol-3-phosphate dehydrogenase [NAD(+)], cytoplasmic (GPD1, P21695); 1-acyl-sn-glycerol-3-phosphate acyltransferase alpha (AGPAT1, Q99943); Diacylglycerol O-acyltransferase 1 (DGAT1, O75907); Phosphatidate phosphatase LPIN1 (LPIN1, Q14693)

## Metabolites
Coenzyme A; DG(18:0/24:1(15Z)/0:0); Dihydroxyacetone phosphate; Erucoyl-CoA; Glycerol 3-phosphate; Hydrogen Ion; LPA(18:0/0:0); NAD; NADH; Nervonoyl-CoA; PA(18:0/24:1(15Z)); Phosphate; Stearoyl-CoA; TG(18:0/24:1(15Z)/22:1(13Z)); Water

## Summary
A triglyceride (TG, triacylglycerol, TAG, or triacylglyceride) is an ester derived from glycerol and three fatty acids. Triglycerides are the main constituents of body fat in humans and other animals, as well as vegetable fat. They are also present in the blood to enable the bidirectional transference of adipose fat and blood glucose from the liver, and are a major component of human skin oils. (Wikipedia) De novo biosynthesis of triglycerides is also known as the phosphatidic acid pathway, and it is mainly associated with the liver and adipose tissue. All membrane-localized enzymes are coloured dark green in the image. First, dihydroxyacetone phosphate (or glycerone phosphate) from glycolysis is used by the cytosolic enzyme glycerol-3-phosphate dehydrogenase [NAD(+)] to synthesize sn-glycerol 3-phosphate. Second, the mitochondrial outer membrane enzyme glycerol-3-phosphate acyltransferase esterifies an acyl-group to the sn-1 position of sn-glycerol 3-phosphate to form 1-acyl-sn-glycerol 3-phosphate (lysophosphatidic acid or LPA). The next three steps are localized to the endoplasmic reticulum membrane. The enzyme 1-acyl-sn-glycerol-3-phosphate acyltransferase converts LPA into phosphatidic acid (1,2-diacyl-sn-glycerol 3-phosphate) by esterifying an acyl-group to the sn-2 position of the glycerol backbone. Next, magnesium-dependent phosphatidate phosphatase catalyzes the conversion of phosphatidic acid into diacylglycerol. Last, the enzyme diacylglycerol O-acyltransferase synthesizes triacylglycerol from diacylglycerol and a fatty acyl-CoA.

## References
PMID 18238778, PMID 21873652, PMID 16214399, PMID 8944226, PMID 24549054, PMID 7772607, PMID 14702039, PMID 17974005

Pathway: De Novo Triacylglycerol Biosynthesis TG(18:0/24:1(15Z)/22:1(13Z)) (SMP0018566, PW019441)